Carbohydrates and related molecules in an organism or community that the file does not name
Subsystem of NT5075 (franciscozorrilla/melanie_screen_GEMs), a genome-scale metabolic model of an organism or community that the file does not name. It holds 3 reactions and 3 genes.
The model file names no subsystems; reactions are grouped by the subsystem or pathway that their identifiers have in BiGG, VMH, KEGG or MetaCyc, so a group may be only a fragment of its pathway.

- L-Arabinose + H+ + NADPH <=> NADP+ + L Arabinitol in the cytosol. Arabinose reductase (EC 1.1.1.2, 1.1.1.21), encoded by NC_012780_1_147.
- ATP + 2-Inosose => ADP + Dihydroxyacetone phosphate + 2 H+ + Malonate semialdehyde in the cytosol. Inositol catabolic reactions  lumped, encoded by NC_012778_1_1723 and NC_012780_1_571.
- 2-Methylcitrate <=> Methylisocitrate in the cytosol. Methyl cis aconitase, no gene assigned.

Genes: NC_012780_1_147, NC_012778_1_1723, NC_012780_1_571